AGORA2 Salmonella enterica subsp enterica serovar Paratyphi A str ATCC 9150: Alanine and aspartate metabolism
Organism: Salmonella enterica subsp enterica serovar Paratyphi A str ATCC 9150
11 reactions and 21 genes.

1. Alanine Racemase, EC 5.1.1.1
   L-alanine <-> D-alanine  (cytosol)
   Genes: 295319.3.1755.peg or 295319.3.3879.peg or 295319.3.4032.peg

2. D-alanine--D-alanine ligase (EC 6.3.2.4)
   2 D-alanine + ATP -> ADP + D-Alanyl-D-alanine + proton + hydrogenphosphate  (cytosol)

3. D-Amino acid dehydrogenase, EC 1.4.99.1
   D-alanine + Flavin adenine dinucleotide oxidized + Water -> Flavin adenine dinucleotide reduced + Ammonium + Pyruvate  (cytosol)
   Genes: WP_023211916.1 or SEEPA511_RS13745

4. N-Acetyl-L-Aspartate Amidohydrolase, EC 3.5.1.15
   N-acetyl-L-aspartate(2-) + Water -> Acetate + L-aspartate  (cytosol)
   Genes: SEEPA511_RS11195 or WP_000106457.1

5. Argininosuccinate Synthase, EC 6.3.4.5
   L-aspartate + ATP + L-citrulline -> AMP + N(omega)-(L-Arginino)succinate + proton + Diphosphate  (cytosol)
   Genes: 295319.3.3335_23.peg

6. Argininosuccinate Lyase, EC 4.3.2.1
   N(omega)-(L-Arginino)succinate <-> L-arginine + Fumarate  (cytosol)
   Genes: 295319.3.1466_25.peg or 295319.3.3919_26.peg

7. asparagine synthetase, EC 6.3.1.1
   L-aspartate + ATP + Ammonium -> AMP + L-asparagine + proton + Diphosphate  (cytosol)
   Genes: 295319.3.3493.peg

8. L Aspartate ammonia ligase ADP forming
   L-aspartate + ATP + Ammonium <-> ADP + L-asparagine + proton + hydrogenphosphate  (cytosol)
   Genes: SEEPA511_RS03565 or WP_000442833.1

9. L-Asparagine Amidohydrolase / Cyanoamino Acid Metabolism / Nitrogen Metabolism Ec:3.5.1.1 Ec:3.5.1.38
   L-asparagine + Water -> L-aspartate + Ammonium  (cytosol)
   Genes: 295319.3.1691_16.peg or 295319.3.2684_15.peg or 295319.3.2848_15.peg

10. L-aspartase, EC 4.3.1.1
   L-aspartate -> Fumarate + Ammonium  (cytosol)
   Genes: WP_000069440.1 or SEEPA511_RS20895

11. Aspartate Transaminase, EC 2.6.1.1
   2-Oxoglutarate + L-aspartate <-> L-glutamate + Oxaloacetate  (cytosol)
   Genes: 295319.3.1302.peg or 295319.3.3373.peg or 295319.3.3880.peg

Genes: 295319.3.1755.peg, 295319.3.3879.peg, 295319.3.4032.peg, 295319.3.1466_25.peg, 295319.3.3919_26.peg, 295319.3.3335_23.peg, 295319.3.3493.peg, SEEPA511_RS03565, WP_000442833.1, WP_000069440.1, SEEPA511_RS20895, 295319.3.1302.peg, 295319.3.3373.peg, 295319.3.3880.peg, WP_023211916.1, SEEPA511_RS13745, SEEPA511_RS11195, WP_000106457.1, 295319.3.1691_16.peg, 295319.3.2684_15.peg, 295319.3.2848_15.peg